Path2Models BMID000000140946: Biosynthesis of ansamycins
Organism: Spirochaeta smaragdinae (strain DSM 11293 / JCM 15392 / SEBR 4228)
1 reaction and 5 genes.
The model assigns no subsystems; reactions are grouped by the KEGG pathway of their KEGG reaction, so a group may be only a fragment of its pathway. Arrows are two-way because the pipeline did not curate directions.

1. sedoheptulose-7-phosphate:D-glyceraldehyde-3-phosphate glycolaldehydetransferase (MNXR60191_i), EC 2.2.1.-, 2.2.1.1
   sedoheptulose 7-phosphate(2-) + 1-deoxy-1-imino-D-erythrose 4-phosphate <=> 3-amino-3-deoxy-D-fructose 6-phosphate + D-ribose 5-phosphate  (intracellular)
   Genes: Spirs_1027 or Spirs_1028 or Spirs_2991 or Spirs_2992 or Spirs_4286
   KEGG R06590

Genes: Spirs_1027, Spirs_1028, Spirs_2991, Spirs_2992, Spirs_4286